AGORA2 Staphylococcus aureus subsp aureus CIG1214: Glutamate metabolism
Organism: Staphylococcus aureus subsp aureus CIG1214
7 reactions and 8 genes.

- 1-Pyrroline-5-carboxylate + 2 H2O + NAD+ → L-glutamate + H+ + NADH in the cytosol. 1-pyrroline-5-carboxylate dehydrogenase (EC 1.5.1.12), encoded by DH44_RS05770. MetaNetX MNXR69619.
- ATP + L-glutamate + Ammonium → ADP + L-glutamine + H+ + phosphate in the cytosol. Glutamine Synthetase (EC 6.3.1.2), encoded by 931435.3.1945_18.peg. Rhea 16172; KEGG R00253; MetaNetX MNXR100024.
- 2 L-glutamate + NADP+ ⇌ 2-Oxoglutarate + L-glutamine + H+ + NADPH in the cytosol. L-Glutamate:NADP+ oxidoreductase (transaminating) (EC 1.4.1.13), encoded by DH44_RS09320 and DH44_RS09315. MetaNetX MNXR31609.
- 2-Oxoglutarate + D-alanine ⇌ D-Glutamate + Pyruvate in the cytosol. D-alanine transaminase (EC 2.6.1.21), encoded by DH44_RS16580. MetaNetX MNXR629.
- D-Glutamate ⇌ L-glutamate in the cytosol. glutamate racemase (EC 5.1.1.3), encoded by 931435.3.1786.peg. MetaNetX MNXR31606.
- 2-Oxoglutarate + L-glutamine + H+ + NADH → 2 L-glutamate + NAD+ in the cytosol. glutamate synthase (NADH2) (EC 1.4.1.13), encoded by 931435.3.1088_1.peg or 931435.3.1089_2.peg. MetaNetX MNXR31608.
- L-Glutamate 5-semialdehyde + H2O + NAD+ → L-glutamate + 2 H+ + NADH in the cytosol. 1-pyrroline-5-carboxylate dehydrogenase (EC 1.5.1.12), encoded by DH44_RS05770. MetaNetX MNXR32297.